Biotin metabolism in Helicobacter pylori Hp H 19
Subsystem of AGORA2 Helicobacter pylori Hp H 19, a genome-scale metabolic model of Helicobacter pylori Hp H 19, version 2.01. It holds 8 reactions and 9 genes.
Reactions are grouped by the subsystem they have in other AGORA2 strains.

1. 8-amino-7-oxononanoate synthase, EC 2.3.1.47
   L-alanine + proton + Pimeloyl-CoA <-> 8-Amino-7-oxononanoate + Carbon dioxide + Coenzyme A  (cytoplasm)

2. adenosylmethionine-8-amino-7-oxononanoate transaminase, EC 2.6.1.62
   8-Amino-7-oxononanoate + S-Adenosyl-L-methionine <-> S-Adenosyl-4-methylthio-2-oxobutanoate + 7,8-Diaminononanoate  (cytoplasm)
   Genes: 992066.3.1312.peg

3. dethiobiotin synthase, EC 6.3.3.3
   ATP + Carbon dioxide + 7,8-Diaminononanoate -> ADP + Dethiobiotin + 3 proton + hydrogenphosphate  (cytoplasm)
   Genes: 992066.3.249.peg

4. Biotin synthase, EC 2.8.1.6
   S-Adenosyl-L-methionine + Dethiobiotin + Sulfur -> Biotin + 5-Deoxyadenosine + proton + L-methionine  (cytoplasm)
   Genes: 992066.3.1626.peg

5. Biotin sulfoxide reductase, EC 1.-.-.-
   d-biotin d-sulfoxide + proton + Nicotinamide adenine dinucleotide - reduced -> Biotin + Water + Nicotinamide adenine dinucleotide  (cytoplasm)
   Genes: AYS47_RS03645 or AYS47_RS03650 or WP_001892913.1

6. Biotin sulfoxide reductase, EC 1.-.-.-
   d-biotin d-sulfoxide + proton + Nicotinamide adenine dinucleotide phosphate - reduced -> Biotin + Water + Nicotinamide adenine dinucleotide phosphate  (cytoplasm)
   Genes: AYS47_RS03650 or AYS47_RS03645 or WP_001892913.1

7. biotin-carboxyl-carrier-protein:carbon-dioxide ligase (ADP-forming)
   Holocarboxylase (biotin covalent bound to Lys residue of apoC) + ATP + Bicarbonate -> ADP + Carboxybiotin-carboxyl-carrier protein + proton + hydrogenphosphate  (cytoplasm)
   Genes: AYS47_RS03460 and unknown gene and AYS47_RS03465 and unknown gene

8. Malonyl-CoA methyltransferase BioC, EC 2.1.1.197
   S-Adenosyl-L-methionine + Malonyl-CoA -> S-Adenosyl-L-homocysteine + Malonyl-CoA methyl ester  (cytoplasm)
   Genes: 992066.3.1491_2.peg

Genes: 992066.3.1312.peg, AYS47_RS03645, AYS47_RS03650, WP_001892913.1, AYS47_RS03460, AYS47_RS03465, 992066.3.1626.peg, 992066.3.249.peg, 992066.3.1491_2.peg